Methionine and cysteine metabolism in Staphylococcus aureus subsp aureus Mu50
Subsystem of AGORA2 Staphylococcus aureus subsp aureus Mu50, a genome-scale metabolic model of Staphylococcus aureus subsp aureus Mu50, version 2.01. It holds 19 reactions and 20 genes.

reaction | equation | compartment | EC | gene rule | PMID
Methyltransferase | 5 Methyltetrahydropteroyltri L glutamate + S-Adenosyl-L-homocysteine + H+ ⇌ S-Adenosyl-L-methionine + Tetrahydropteroyltri L glutamate | cytosol | 2.1.1.- | SAV_RS01975 | -
S-adenosylhomocysteine nucleosidase reversible | S-Adenosyl-L-homocysteine + H2O ⇌ Adenine + S-Ribosyl-L-homocysteine | cytosol | 3.2.2.9 | SAV_RS08595 and SAV_RS08595 | -
S-ribosylhomocysteine cleavage enzyme | S-Ribosyl-L-homocysteine → 4,5-dihydroxy-2,3-pentanedione + L-homocysteine | cytosol | 4.4.1.21 | SAV_RS11665 | -
Cystathionine Beta-Synthase | L-homocysteine + L-serine → L-cystathionine + H2O | cytosol | 4.2.1.22 | 158878.14.463_8.peg or 158878.14.517_5.peg | -
Cystathionine G-Lyase | L-cystathionine + H2O → 2-Oxobutanoate + L-cysteine + Ammonium | cytosol | 4.4.1.1 | SAV_RS02505 | -
O-succinylhomoserine lyase (elimination), reversible | H2O + O-Succinyl-L-homoserine ⇌ 2-Oxobutanoate + H+ + Ammonium + Succinate | cytosol | 4.2.99.9 | SAV_RS01990 | -
O-succinylhomoserine lyase reversible | L-cysteine + O-Succinyl-L-homoserine ⇌ L-cystathionine + H+ + Succinate | cytosol | 4.2.99.9 | SAV_RS01990 | -
cystathionine b-lyase | L-cystathionine + H2O → L-homocysteine + Ammonium + Pyruvate | cytosol | 4.4.1.8 | SAV_RS01985 | -
Methionine Synthase | 5-Methyltetrahydrofolate + L-homocysteine → H+ + L-methionine + 5,6,7,8-Tetrahydrofolate | cytosol | 2.1.1.13 | - | -
Methionine Adenosyltransferase | ATP + H2O + L-methionine → S-Adenosyl-L-methionine + phosphate + Diphosphate | cytosol | 2.5.1.6 | SAV_RS09610 | -
L-methionine-S-oxide reductase, reversible | L-Methionine Sulfoxide + Reduced thioredoxin ⇌ H2O + L-methionine + Oxidized thioredoxin | cytosol | 1.8.4.13, 1.8.4.14 | SAV_RS14530 or SAV_RS07675 | -
cysteine synthase (Thiosulfate) | O-Acetyl-L-serine + Reduced thioredoxin + thiosulfate(2-) ⇌ Acetate + L-cysteine + H+ + Sulfite + Oxidized thioredoxin | cytosol | 2.5.1.47 | SAV_RS00715 or SAV_RS02815 | -
Cysteine Desulfhydrase | L-cysteine + H2O → Hydrogen sulfide + Ammonium + Pyruvate | cytosol | 4.4.1.1 | SAV_RS02505 or SAV_RS01985 | -
cysteine synthase | O-Acetyl-L-serine + Hydrogen sulfide → Acetate + L-cysteine + H+ | cytosol | 2.5.1.47 | 158878.14.463_8.peg or 158878.14.517_5.peg | -
O-Acetyl-L-homoserine succinate-lyase (adding cysteine) | O-Acetyl-L-homoserine + L-cysteine → Acetate + L-cystathionine + H+ | cytosol | 2.5.1.48 | 158878.14.363.peg | -
5 methyltetrahydropteroyltriglutamate homocysteine S methyltransferase | 5 Methyltetrahydropteroyltri L glutamate + L-homocysteine → L-methionine + Tetrahydropteroyltri L glutamate | cytosol | 2.1.1.14 | 158878.14.360_18.peg | -
homoserine O-trans-acetylase | Acetyl-CoA + L-homoserine ⇌ O-Acetyl-L-homoserine + CoA | cytosol | 2.3.1.31 | 158878.14.12.peg | -
Serine acetyltransferase (EC 2.3.1.30) | Acetyl-CoA + L-serine → O-Acetyl-L-serine + CoA | cytosol | 2.3.1.30 | 158878.14.1436_3.peg or 158878.14.534_1.peg | -
L-Serine Ammonia-Lyase Ec:4.3.1.17 | L-serine → Ammonium + Pyruvate | cytosol | 4.3.1.17 | SAV_RS13815 and SAV_RS13810 | -

Genes: SAV_RS01975, SAV_RS08595, SAV_RS02505, SAV_RS01985, 158878.14.463_8.peg, 158878.14.517_5.peg, SAV_RS00715, SAV_RS02815, 158878.14.12.peg, SAV_RS09610, 158878.14.363.peg, SAV_RS14530, SAV_RS07675, 158878.14.360_18.peg, SAV_RS11665, 158878.14.1436_3.peg, 158878.14.534_1.peg, SAV_RS01990, SAV_RS13815, SAV_RS13810